# Cardiolipin Biosynthesis CL(10:0/18:1(11Z)/18:1(11Z)/26:1(11Z)) (PW005702)

Organism: Saccharomyces cerevisiae S288C
Source: YMDB

## Proteins
Probable 1-acyl-sn-glycerol-3-phosphate acyltransferase (SLC1, YDL052C, P33333); Glycerol-3-phosphate O-acyltransferase 1 (GPT1, YBL011W, P32784); Glycerol-3-phosphate O-acyltransferase 2 (GPT2, YKR067W, P36148); Lysophospholipid acyltransferase (ALE1, YOR175C, Q08548); CDP-diacylglycerol--glycerol-3-phosphate 3-phosphatidyltransferase (PGS1, YCL004W, P25578); Phosphatidate cytidylyltransferase (CDS1, YBR029C, P38221); Cardiolipin synthase (CRD1, YDL142C, Q07560); Lipase 5 (TGL5, YOR081C, Q12043); Lipase 4 (TGL4, YKR089C, P36165); Phosphatidylglycerophosphatase GEP4, mitochondrial (GEP4, YHR100C, P38812); Taz1p (N1NWI7); Cld1p (N1P9W4); Mitochondrial distribution and morphology protein 35 (MDM35, YKL053C-A, O60200); Mitochondrial distribution and morphology protein 10 (MDM10, YAL010C, P18409); Maintenance of mitochondrial morphology protein 1 (MMM1, YLL006W, P41800); Mitochondrial distribution and morphology protein 34 (MDM34, YGL219C, P53083); Phosphatidate cytidylyltransferase, mitochondrial (TAM41, YGR046W, P53230); Protein UPS1, mitochondrial (UPS1, YLR193C, Q05776); Lysophosphatidic acid:oleoyl-CoA acyltransferase 1 (LOA1, YPR139C, Q06508); Mitochondrial distribution and morphology protein 12 (MDM12, YOL009C, Q92328)

## Metabolites
Coenzyme A; Glycerol 3-phosphate; Pyrophosphate; LPA(16:0/0:0); Cytidine triphosphate; Palmityl-CoA; Dihydroxyacetone phosphate; Cytidine monophosphate; NADPH; NADP; hexadec-2-enoyl-CoA; palmitoyl-CoA; hydron; water; phosphate; PA(16:0/16:1(9Z)); CL(10:0/18:1(11Z)/18:1(11Z)/26:1(11Z)); 1-MLCL(0:0/16:0/16:0/16:0); 2-MLCL(16:0/16:0/16:0/0:0); CDP-DG(10:0/18:1(11Z)); CDP-DG(18:1(11Z)/26:1(11Z)); PA(10:0/18:1(11Z)); PGP(16:0/16:0); PG(16:0/16:0); Glycerone phosphate

## Reactions of these enzymes among the pathway's metabolites
1. PA(10:0/18:1(11Z)) + Hydrogen Ion + Cytidine triphosphate => Pyrophosphate + CDP-DG(10:0/18:1(11Z)); enzyme: Phosphatidate cytidylyltransferase (CDS1), Phosphatidate cytidylyltransferase, mitochondrial (TAM41)
2. CDP-DG(10:0/18:1(11Z)) + Glycerol 3-phosphate => PGP(16:0/16:0) + Hydrogen Ion + Cytidine monophosphate; enzyme: CDP-diacylglycerol--glycerol-3-phosphate 3-phosphatidyltransferase (PGS1)
3. PGP(16:0/16:0) + water => phosphate + PG(16:0/16:0); enzyme: Phosphatidylglycerophosphatase GEP4, mitochondrial (GEP4)
4. PG(16:0/16:0) + CDP-DG(18:1(11Z)/26:1(11Z)) => Cytidine monophosphate + Hydrogen Ion + CL(10:0/18:1(11Z)/18:1(11Z)/26:1(11Z)); enzyme: Cardiolipin synthase (CRD1)
5. CL(10:0/18:1(11Z)/18:1(11Z)/26:1(11Z)) => 1-MLCL(0:0/16:0/16:0/16:0); enzyme: Cld1p (N1P9W4)
6. 2-MLCL(16:0/16:0/16:0/0:0) => CL(10:0/18:1(11Z)/18:1(11Z)/26:1(11Z)); enzyme: Taz1p (N1NWI7)